AGORA2 Escherichia coli H263: Urea cycle
Organism: Escherichia coli H263
8 reactions and 19 genes.

- Acetyl-CoA + L-glutamate → N-acetyl-L-glutamate(2-) + CoA + H+ in the cytosol. N-acetylglutamate synthase (EC 2.3.1.1), encoded by 656390.3.1552_1.peg.
- N(2)-acetyl-L-ornithine + H2O ⇌ Acetate + Ornithine in the cytosol. Acetylornithine deacetylase, reversible (EC 3.5.1.14, 3.5.1.16), encoded by 656390.3.1750.peg or 656390.3.2262_10.peg or 656390.3.4231.peg.
- L-arginine + Glycine ⇌ guanidinoacetic acid + Ornithine in the cytosol. Glycine Amidinotransferase, Cytosolic (EC 2.1.4.1), encoded by ERLG_RS03165 or ERLG_RS21415 or ERLG_RS09850 or ERLG_RS07495.
- Carbamoyl phosphate + Ornithine ⇌ L-citrulline + H+ + phosphate in the cytosol. ornithine carbamoyltransferase (EC 2.1.3.3), encoded by 656390.3.3359_21.peg or 656390.3.3364_21.peg.
- H+ + Ornithine → CO2 + Putrescine in the cytosol. Ornithine Decarboxylase (EC 4.1.1.17), encoded by (WP_000839776.1 or WP_001362902.1 or ERLG_RS22000 or ERLG_RS17755 or ERLG_RS17475) or (ERLG_RS16935 or WP_001120719.1).
- S-Adenosylmethioninamine + Putrescine → 5-Methylthioadenosine + H+ + Spermidine in the cytosol. Spermidine Synthase (EC 2.5.1.16), encoded by ERLG_RS06925.
- 2-acetamido-5-oxopentanoate + NADP+ + phosphate ⇌ N-acetyl-L-gamma-glutamyl phosphate(3-) + H+ + NADPH in the cytosol. N-acetyl-g-glutamyl-phosphate reductase (EC 1.2.1.38), encoded by 656390.3.4501.peg.
- L-Glutamate 5-semialdehyde → 1-Pyrroline-5-carboxylate + H2O + H+ in the cytosol. L-Glutamate 5-Semialdehyde Dehydratase (Spontaneous), no gene assigned.

Genes: 656390.3.1552_1.peg, 656390.3.1750.peg, 656390.3.2262_10.peg, 656390.3.4231.peg, 656390.3.4501.peg, ERLG_RS03165, ERLG_RS21415, ERLG_RS09850, ERLG_RS07495, 656390.3.3359_21.peg, 656390.3.3364_21.peg, WP_000839776.1, WP_001362902.1, ERLG_RS22000, ERLG_RS17755, ERLG_RS17475, ERLG_RS16935, WP_001120719.1, ERLG_RS06925